A KEGG organism pathway
Organism: Thauera humireducens SgZ-1 (Prokaryotes > Bacteria > Betaproteobacteria > Thauera)
Derived from the reference map by orthology, which does not show that the pathway is active here.

Reactions
* L-Tyrosine <=> 3-(4-Hydroxyphenyl)pyruvate. L-Tyrosine + 2-Oxoglutarate <=> 3-(4-Hydroxyphenyl)pyruvate + L-Glutamate (R00734, EC 2.6.1.57, 2.6.1.9). Catalysed by histidinol-phosphate aminotransferase: AC731_000845, AC731_018075; aromatic-amino-acid transaminase: AC731_006860.
* Prephenate => 3-(4-Hydroxyphenyl)pyruvate. Prephenate + NAD+ <=> 3-(4-Hydroxyphenyl)pyruvate + CO2 + NADH + H+ (R01728, EC 1.3.1.12). Catalysed by prephenate dehydrogenase: AC731_000850.

Name of this pathway: Novobiocin biosynthesis - Thauera humireducens SgZ-1
KEGG pathway thu00401
Class: Metabolism > Biosynthesis of other secondary metabolites
